# Cardiolipin Biosynthesis CL(20:3(11Z,14Z,17Z)/18:0/20:3(11Z,14Z,17Z)/22:5(4Z,7Z,10Z,13Z,16Z)) (SMP0238464)

Organism: Homo sapiens
Category: Metabolite Pathway / Metabolic

## Summary
Cardiolipin (CL) is an important component of the inner mitochondrial membrane where it constitutes about 20% of the total lipid composition. It is essential for the optimal function of numerous enzymes that are involved in mitochondrial energy metabolism (Wikipedia). Cardiolipin biosynthesis occurs mainly in the mitochondria, but there also exists an alternative synthesis route for CDP-diacylglycerol that takes place in the endoplasmic reticulum. This second route may supplement this pathway. All membrane-localized enzymes are coloured dark green in the image. First, dihydroxyacetone phosphate (or glycerone phosphate) from glycolysis is used by the cytosolic enzyme glycerol-3-phosphate dehydrogenase [NAD(+)] to synthesize sn-glycerol 3-phosphate. Second, the mitochondrial outer membrane enzyme glycerol-3-phosphate acyltransferase esterifies an acyl-group to the sn-1 position of sn-glycerol 3-phosphate to form 1-acyl-sn-glycerol 3-phosphate (lysophosphatidic acid or LPA). Third, the enzyme 1-acyl-sn-glycerol-3-phosphate acyltransferase converts LPA into phosphatidic acid (PA or 1,2-diacyl-sn-glycerol 3-phosphate) by esterifying an acyl-group to the sn-2 position of the glycerol backbone. PA is then transferred to the inner mitochondrial membrane to continue cardiolipin synthesis. Fourth, magnesium-dependent phosphatidate cytidylyltransferase catalyzes the conversion of PA into CDP-diacylglycerol. Fifth, CDP-diacylglycerol--glycerol-3-phosphate 3-phosphatidyltransferase synthesizes phosphatidylglycerophosphate (PGP). Sixth, phosphatidylglycerophosphatase and protein-tyrosine phosphatase dephosphorylates PGP to form phosphatidylglycerol (PG). Last, cardiolipin synthase catalyzes the synthesis of cardiolipin by transferring a phosphatidyl group from a second CDP-diacylglycerol to PG. It requires a divalent metal cation cofactor.

## Reactions among these elements
1. Dihydroxyacetone phosphate + NADH => Glycerol 3-phosphate + NAD; catalysed by Glycerol-3-phosphate dehydrogenase [NAD(+)], cytoplasmic (GPD1)

## Proteins
Glycerol-3-phosphate dehydrogenase [NAD(+)], cytoplasmic (GPD1, P21695); 1-Acyl-sn-glycerol-3-phosphate acyltransferase epsilon (AGPAT5, Q9NUQ2); Phosphatidate cytidylyltransferase 2 (CDS2, O95674); CDP-diacylglycerol--glycerol-3-phosphate 3-phosphatidyltransferase, mitochondrial (PGS1, Q32NB8); Phosphatidylglycerophosphatase and protein-tyrosine phosphatase 1 (PTPMT1, Q8WUK0); Cardiolipin synthase (CRLS1, Q9UJA2); Glycerol-3-phosphate acyltransferase

## Genes in the diagram
GPAM

## Metabolites
Coenzyme A; Cytidine monophosphate; Cytidine triphosphate; Dihydroxyacetone phosphate; Eicosatrienoyl-CoA; Glycerol 3-phosphate; Hydrogen Ion; NAD; NADH; PG(16:0/16:0); Phosphate; Pyrophosphate; Stearoyl-CoA; Water

## References
PMID 16678169, PMID 21173190, PMID 22409430, PMID 18238778, PMID 16460752, PMID 24549054, PMID 7772607, PMID 14702039, PMID 17974005